One subsystem of AGORA2 Staphylococcus aureus M1034, a genome-scale metabolic model of Staphylococcus aureus M1034, version 2.01: 10 reactions and 9 genes.

1. 5aizc decarboxylase, EC 4.1.1.21
   5-amino-1-(5-phospho-D-ribosyl)imidazole-4-carboxylate + H+ → 5-amino-1-(5-phospho-D-ribosyl)imidazole + CO2  (cytosol)
   Genes: (WUS_RS14160 and WUS_RS14155) or WUS_RS14155 or WUS_RS14160
   MetaNetX MNXR81638

2. adenosine hydrolase, EC 3.2.2.8
   Adenosine + H2O → Adenine + D-ribose  (cytosol)
   Genes: WUS_RS04690
   MetaNetX MNXR68287

3. Purine-Nucleoside Phosphorylase (Deoxyadenosine), EC 2.4.2.1
   2-deoxyadenosine + phosphate ⇌ 2-Deoxy-D-ribose 1-phosphate + Adenine  (cytosol)
   Genes: WUS_RS05185 or WUS_RS08320
   Rhea 27745; KEGG R02557; MetaNetX MNXR103344

4. Purine-Nucleoside Phosphorylase (Deoxyguanosine), EC 2.4.2.1, 2.4.2.4
   Deoxyguanosine + phosphate ⇌ 2-Deoxy-D-ribose 1-phosphate + Guanine  (cytosol)
   Genes: WUS_RS05185 or WUS_RS08320
   Rhea 27741; KEGG R01969; MetaNetX MNXR103346

5. Purine-Nucleoside Phosphorylase (Deoxyinosine), EC 2.4.2.1, 2.4.2.4
   Deoxyinosine + phosphate ⇌ 2-Deoxy-D-ribose 1-phosphate + Hypoxanthine  (cytosol)
   Genes: WUS_RS05185 or WUS_RS08320
   Rhea 27753; KEGG R02748; MetaNetX MNXR103348

6. Purine-Nucleoside Phosphorylase (Inosine), EC 2.4.2.1, 2.4.2.15
   Inosine + phosphate ⇌ Hypoxanthine + alpha-D-Ribose 1-phosphate  (cytosol)
   Genes: WUS_RS08320 or WUS_RS05185
   Rhea 27649; KEGG R01863; MetaNetX MNXR103347

7. Purine-Nucleoside Phosphorylase (Guanosine), EC 2.4.2.1, 2.4.2.15
   Guanosine + phosphate ⇌ Guanine + alpha-D-Ribose 1-phosphate  (cytosol)
   Genes: WUS_RS08320 or WUS_RS05185
   Rhea 13236; KEGG R02147; MetaNetX MNXR103345

8. 5-Nucleotidase (IMP), EC 3.1.3.5, 3.1.3.99
   H2O + IMP → Inosine + phosphate  (cytosol)
   Genes: WUS_RS05455
   Rhea 27721; KEGG R01126; MetaNetX MNXR102030

9. xanthine phosphoribosyltransferase, EC 2.4.2.22, 2.4.2.8
   5-Phospho-alpha-D-ribose 1-diphosphate + Xanthine → Diphosphate + Xanthosine 5-phosphate  (cytosol)
   Genes: 1169259.3.2620.peg
   KEGG R02142; MetaNetX MNXR105243

10. Xanthine phosphoribosyltransferase, reversible, EC 2.4.2.22, 2.4.2.8
   Diphosphate + Xanthosine 5-phosphate ⇌ 5-Phospho-alpha-D-ribose 1-diphosphate + Xanthine  (cytosol)
   Genes: WUS_RS16675 or WUS_RS17120
   MetaNetX MNXR70076

Genes: WUS_RS14160, WUS_RS14155, WUS_RS04690, WUS_RS05455, WUS_RS05185, WUS_RS08320, 1169259.3.2620.peg, WUS_RS16675, WUS_RS17120

Subsystem: Purine catabolism